Pathway: Metabolic pathways - Streptococcus suis SS12 (serotype 1/2) (part 4 of 5)
KEGG pathway suo01100
Organism: Streptococcus suis SS12 (serotype 1/2) (Prokaryotes > Bacteria > Bacilli > Streptococcus)
The steps and any description are KEGG's general ones. This genome's genes are matched to them by orthology.

Further reactions:
* Deoxyguanosine <=> dGMP. dGMP + H2O <=> Deoxyguanosine + Orthophosphate (R01968, EC 3.1.3.5). Catalysed by 5'-nucleotidase: SSU12_1485; 2',3'-cyclic-nucleotide 2'-phosphodiesterase / 3'-nucleotidase / 5'-nucleotidase: sntC; 5'-nucleotidase / UDP-sugar diphosphatase: SSU12_2038.
* Deoxyguanosine <=> Guanine. Deoxyguanosine + Orthophosphate <=> Guanine + 2-Deoxy-D-ribose 1-phosphate (R01969, EC 2.4.2.1). Catalysed by purine-nucleoside phosphorylase: SSU12_1334; purine-nucleoside phosphorylase: deoD.
* GTP <=> dGTP. GTP + Formate <=> dGTP + CO2 + H2O (R11633, EC 1.1.98.6). Catalysed by ribonucleoside-triphosphate reductase (formate): nrdD (SSU12_2040).
* Dihydrofolate <=> Folate. Dihydrofolate + NAD+ <=> Folate + NADH + H+ (R02235, EC 1.5.1.3). Catalysed by dihydrofolate reductase: SSU12_0778.
* Folate <=> Tetrahydrofolate. Tetrahydrofolate + 2 NAD+ <=> Folate + 2 NADH + 2 H+ (R00937, EC 1.5.1.3). Catalysed by dihydrofolate reductase: SSU12_0778.
* Folinic acid <=> 5,10-Methenyltetrahydrofolate. ATP + Folinic acid + H+ <=> ADP + Orthophosphate + 5,10-Methenyltetrahydrofolate (R02301, EC 6.3.3.2). Catalysed by 5-formyltetrahydrofolate cyclo-ligase: SSU12_1979.
* Tetrahydrofolate <=> 10-Formyltetrahydrofolate. L-Methionyl-tRNA + 10-Formyltetrahydrofolate <=> Tetrahydrofolate + N-Formylmethionyl-tRNA (R03940, EC 2.1.2.9). Catalysed by methionyl-tRNA formyltransferase: fmt (SSU12_0389).
* Tetrahydrofolate <=> 5,10-Methenyltetrahydrofolate. 5'-Phosphoribosylglycinamide + 5,10-Methenyltetrahydrofolate + H2O <=> 5'-Phosphoribosyl-N-formylglycinamide + Tetrahydrofolate (R04326, EC 2.1.2.2). Catalysed by phosphoribosylglycinamide formyltransferase 1: purN.
* Folate <=> Tetrahydrofolate. Tetrahydrofolate + 2 NADP+ <=> Folate + 2 NADPH + 2 H+ (R00940, EC 1.5.1.3). Catalysed by dihydrofolate reductase: SSU12_0778.
* Dihydrofolate <=> Folate. Dihydrofolate + NADP+ <=> Folate + NADPH + H+ (R02236, EC 1.5.1.3). Catalysed by dihydrofolate reductase: SSU12_0778.
* L-Methionine <=> Methanethiol. O-Acetyl-L-homoserine + Methanethiol <=> L-Methionine + Acetate (R00651, EC 2.5.1.49). Catalysed by O-acetylhomoserine (thiol)-lyase: SSU12_0952.
* Adenosine <=> Adenine. Adenosine + Orthophosphate <=> Adenine + alpha-D-Ribose 1-phosphate (R01561, EC 2.4.2.1). Catalysed by purine-nucleoside phosphorylase: SSU12_1334; purine-nucleoside phosphorylase: deoD.
* AMP <=> Adenine. AMP + Diphosphate <=> Adenine + 5-Phospho-alpha-D-ribose 1-diphosphate (R00190, EC 2.4.2.7). Catalysed by adenine phosphoribosyltransferase: SSU12_1204.
* dATP <=> dADP. dATP + Pyruvate <=> dADP + Phosphoenolpyruvate (R01138, EC 2.7.1.40). Catalysed by pyruvate kinase: SSU12_0503.
* dADP <=> dAMP. ATP + dAMP <=> ADP + dADP (R01547, EC 2.7.4.3). Catalysed by adenylate kinase: adk.
* dAMP <=> Deoxyadenosine. dAMP + H2O <=> Deoxyadenosine + Orthophosphate (R02088, EC 3.1.3.5). Catalysed by 5'-nucleotidase: SSU12_1485; 2',3'-cyclic-nucleotide 2'-phosphodiesterase / 3'-nucleotidase / 5'-nucleotidase: sntC; 5'-nucleotidase / UDP-sugar diphosphatase: SSU12_2038.
* Deoxyadenosine <=> Deoxyinosine. Deoxyadenosine + H2O <=> Deoxyinosine + Ammonia (R02556, EC 3.5.4.4). Catalysed by adenosine deaminase: SSU12_0497.
* Deoxyadenosine <=> Adenine. Deoxyadenosine + Orthophosphate <=> Adenine + 2-Deoxy-D-ribose 1-phosphate (R02557, EC 2.4.2.1). Catalysed by purine-nucleoside phosphorylase: SSU12_1334; purine-nucleoside phosphorylase: deoD.
* ATP <=> dATP. ATP + Formate <=> dATP + CO2 + H2O (R11634, EC 1.1.98.6). Catalysed by ribonucleoside-triphosphate reductase (formate): nrdD.
* L-Methionine <=> L-Methionine S-oxide. L-Methionine + Thioredoxin disulfide + H2O <=> L-Methionine S-oxide + Thioredoxin (R02025, EC 1.8.4.14). Catalysed by L-methionine (R)-S-oxide reductase: SSU12_1575.
* 1-(5'-Phosphoribosyl)-5-amino-4-imidazolecarboxamide <=> 5-Amino-4-imidazolecarboxyamide. 1-(5'-Phosphoribosyl)-5-amino-4-imidazolecarboxamide + Diphosphate <=> 5-Amino-4-imidazolecarboxyamide + 5-Phospho-alpha-D-ribose 1-diphosphate (R04378, EC 2.4.2.7). Catalysed by adenine phosphoribosyltransferase: SSU12_1204.
* Hypoxanthine <=> Deoxyinosine. Deoxyinosine + Orthophosphate <=> Hypoxanthine + 2-Deoxy-D-ribose 1-phosphate (R02748, EC 2.4.2.1). Catalysed by purine-nucleoside phosphorylase: SSU12_1334; purine-nucleoside phosphorylase: deoD.
* IMP <=> Hypoxanthine. IMP + Diphosphate <=> Hypoxanthine + 5-Phospho-alpha-D-ribose 1-diphosphate (R01132, EC 2.4.2.8). Catalysed by hypoxanthine phosphoribosyltransferase: SSU12_0014.
* IMP <=> GMP. IMP + Ammonia + NADP+ <=> GMP + NADPH + H+ (R01134, EC 1.7.1.7). Catalysed by GMP reductase: SSU12_0759.
* Dimethylallyl diphosphate <=> tRNA containing 6-isopentenyladenosine. Dimethylallyl diphosphate + tRNA adenine <=> Diphosphate + tRNA containing 6-isopentenyladenosine (R01122, EC 2.5.1.75). Catalysed by tRNA dimethylallyltransferase: miaA (SSU12_1214).
* 3-Methyl-2-oxobutanoic acid <=> L-Valine. L-Valine + Pyruvate <=> 3-Methyl-2-oxobutanoic acid + L-Alanine (R01215, EC 2.6.1.66). Catalysed by alanine-synthesizing transaminase: SSU12_0326.
* 2-Oxobutanoate <=> Propanoyl-CoA. 2-Oxobutanoate + CoA <=> Propanoyl-CoA + Formate (R06987, EC 2.3.1.54). Catalysed by formate C-acetyltransferase: SSU12_0194.
* D-Fructose <=> D-Fructose 6-phosphate. ATP + D-Fructose <=> ADP + D-Fructose 6-phosphate (R00760, EC 2.7.1.4). Catalysed by fructokinase: SSU12_1756.
* D-Fructose 1-phosphate <=> Glycerone phosphate. D-Fructose 1-phosphate <=> Glycerone phosphate + D-Glyceraldehyde (R02568, EC 4.1.2.13). Catalysed by fructose-bisphosphate aldolase, class II: SSU12_0318.
* D-Fructose 1-phosphate <=> D-Fructose 1,6-bisphosphate. ATP + D-Fructose 1-phosphate <=> ADP + D-Fructose 1,6-bisphosphate (R13203, EC 2.7.1.56). Catalysed by 1-phosphofructokinase: SSU12_0766.
* D-Mannose <=> D-Mannose 6-phosphate. Protein N(pi)-phospho-L-histidine + D-Mannose <=> Protein histidine + D-Mannose 6-phosphate (R02630, EC 2.7.1.191). Catalysed by mannose PTS system EIIA component: SSU12_0416; mannose PTS system EIIAB component: SSU12_0413, manL (SSU12_1720); mannose PTS system EIIC component: SSU12_0414, SSU12_1721; mannose PTS system EIID component: SSU12_0415, SSU12_1722.
* D-Fructose <=> D-Fructose 1-phosphate. Protein N(pi)-phospho-L-histidine + D-Fructose <=> Protein histidine + D-Fructose 1-phosphate (R03232, EC 2.7.1.202). Catalysed by fructose PTS system EIIBC or EIIC component: SSU12_0767.
* alpha-D-Glucose <=> beta-D-Glucose (R01602, EC 5.1.3.3). Catalysed by aldose 1-epimerase: SSU12_0417.
* beta-D-Glucose <=> beta-D-Glucose 6-phosphate. ATP + beta-D-Glucose <=> ADP + beta-D-Glucose 6-phosphate (R01600, EC 2.7.1.2). Catalysed by glucokinase: SSU12_0774.
* alpha-D-Glucose 6-phosphate <=> alpha-D-Glucose. Protein N(pi)-phospho-L-histidine + D-Glucose <=> Protein histidine + alpha-D-Glucose 6-phosphate (R02738, EC 2.7.1.199). Catalysed by glucose PTS system EIICB or EIICBA component: SSU12_1294.
* CTP <=> CMP. CTP + H2O <=> CMP + Diphosphate (R00515, EC 3.6.1.-). Catalysed by nucleoside triphosphate pyrophosphatase: SSU12_0926.
* CMP <=> Cytidine. CMP + H2O <=> Cytidine + Orthophosphate (R00511, EC 3.1.3.5, 3.1.3.-). Catalysed by 5'-nucleotidase: SSU12_1485; 2',3'-cyclic-nucleotide 2'-phosphodiesterase / 3'-nucleotidase / 5'-nucleotidase: sntC; 5'-nucleotidase / UDP-sugar diphosphatase: SSU12_2038; pyrimidine 5'-nucleotidase: SSU12_0694.
* Cytidine <=> Uridine. Cytidine + H2O <=> Uridine + Ammonia (R01878, EC 3.5.4.5). Catalysed by cytidine deaminase: SSU12_0999.
* Cytidine <=> Cytosine. Cytidine + Orthophosphate <=> Cytosine + alpha-D-Ribose 1-phosphate (R02296, EC 2.4.2.2). Catalysed by pyrimidine-nucleoside phosphorylase: SSU12_1001.
* CMP <=> Cytidine. ATP + Cytidine <=> ADP + CMP (R00513, EC 2.7.1.48). Catalysed by uridine kinase: SSU12_1578.
* CMP <=> Cytidine. UTP + Cytidine <=> UDP + CMP (R00516). Catalysed by uridine kinase: SSU12_1578.
* CMP <=> Cytidine. GTP + Cytidine <=> GDP + CMP (R00517, EC 2.7.1.48). Catalysed by uridine kinase: SSU12_1578.
* CMP <=> Cytidine. dATP + Cytidine <=> dADP + CMP (R01548). Catalysed by uridine kinase: SSU12_1578.
* CMP <=> Cytidine. dGTP + Cytidine <=> dGDP + CMP (R02091). Catalysed by uridine kinase: SSU12_1578.
* CMP <=> Cytidine. dCTP + Cytidine <=> dCDP + CMP (R02371). Catalysed by uridine kinase: SSU12_1578.
* CMP <=> Cytidine. dUTP + Cytidine <=> dUDP + CMP (R02372). Catalysed by uridine kinase: SSU12_1578.
* CDP <=> CMP. ATP + CMP <=> ADP + CDP (R00512, EC 2.7.4.25). Catalysed by CMP/dCMP kinase: cmk (SSU12_1171).
* dUDP <=> dUMP. ATP + dUMP <=> ADP + dUDP (R02098, EC 2.7.4.9). Catalysed by dTMP kinase: SSU12_0616.
* dUMP <=> dCMP. dCMP + H2O <=> dUMP + Ammonia (R01663, EC 3.5.4.12). Catalysed by dCMP deaminase: SSU12_1569.
* dUTP <=> UTP. UTP + Formate <=> dUTP + CO2 + H2O (R11635, EC 1.1.98.6). Catalysed by ribonucleoside-triphosphate reductase (formate): nrdD.
* CTP <=> dCTP. CTP + Formate <=> dCTP + CO2 + H2O (R11636, EC 1.1.98.6). Catalysed by ribonucleoside-triphosphate reductase (formate): nrdD.
* L-Serine <=> Dehydroalanine. L-Serine <=> Dehydroalanine + H2O (R00590, EC 4.3.1.17). Catalysed by L-serine dehydratase: sdhB, SSU12_2086.
* L-Serine <=> 5,10-Methylenetetrahydromethanopterin. L-Serine + 5,6,7,8-Tetrahydromethanopterin <=> 5,10-Methylenetetrahydromethanopterin + Glycine + H2O (R09099, EC 2.1.2.1). Catalysed by glycine hydroxymethyltransferase: glyA.
* Chitobiose <=> N-Acetyl-D-glucosamine. Chitobiose + H2O <=> 2 N-Acetyl-D-glucosamine (R00022, EC 3.2.1.52). Catalysed by beta-N-acetylhexosaminidase: SSU12_1063, SSU12_1064; hexosaminidase: SSU12_0586, gcnA.
* Hydroxyproline <=> L-1-Pyrroline-3-hydroxy-5-carboxylate. Hydroxyproline + NAD+ <=> L-1-Pyrroline-3-hydroxy-5-carboxylate + NADH + H+ (R03291, EC 1.5.1.2). Catalysed by pyrroline-5-carboxylate reductase: SSU12_0517.
* Hydroxyproline <=> L-1-Pyrroline-3-hydroxy-5-carboxylate. Hydroxyproline + NADP+ <=> L-1-Pyrroline-3-hydroxy-5-carboxylate + NADPH + H+ (R03293, EC 1.5.1.2). Catalysed by pyrroline-5-carboxylate reductase: SSU12_0517.
* alpha-D-Ribose 1-phosphate <=> D-Ribose 5-phosphate (R01057, EC 5.4.2.2, 5.4.2.7). Catalysed by phosphoglucomutase: SSU12_0641; phosphopentomutase: SSU12_1336.
* UMP <=> UTP. UTP + H2O <=> UMP + Diphosphate (R00662, EC 3.6.1.-). Catalysed by nucleoside triphosphate pyrophosphatase: SSU12_0926.
* UMP <=> Uridine. UMP + H2O <=> Uridine + Orthophosphate (R00963, EC 3.1.3.5, 3.1.3.-). Catalysed by 5'-nucleotidase: SSU12_1485; 2',3'-cyclic-nucleotide 2'-phosphodiesterase / 3'-nucleotidase / 5'-nucleotidase: sntC; 5'-nucleotidase / UDP-sugar diphosphatase: SSU12_2038; pyrimidine 5'-nucleotidase: SSU12_0694.
* UMP <=> Uracil. UMP + Diphosphate <=> Uracil + 5-Phospho-alpha-D-ribose 1-diphosphate (R00966, EC 2.4.2.9). Catalysed by uracil phosphoribosyltransferase: upp (SSU12_1497); pyrimidine operon attenuation protein / uracil phosphoribosyltransferase: SSU12_0734.
* UMP <=> Uridine. UTP + Uridine <=> UDP + UMP (R00967). Catalysed by uridine kinase: SSU12_1578.
* UMP <=> Uridine. GTP + Uridine <=> GDP + UMP (R00968, EC 2.7.1.48). Catalysed by uridine kinase: SSU12_1578.
* UMP <=> Uridine. ITP + Uridine <=> IDP + UMP (R00970). Catalysed by uridine kinase: SSU12_1578.
* UMP <=> Uridine. dGTP + Uridine <=> dGDP + UMP (R01880). Catalysed by uridine kinase: SSU12_1578.
* UMP <=> Uridine. dTTP + Uridine <=> dTDP + UMP (R02097). Catalysed by uridine kinase: SSU12_1578.
* UMP <=> Uridine. dCTP + Uridine <=> dCDP + UMP (R02327). Catalysed by uridine kinase: SSU12_1578.
* UMP <=> Uridine. dUTP + Uridine <=> dUDP + UMP (R02332). Catalysed by uridine kinase: SSU12_1578.
* Thiamin diphosphate <=> Thiamin monophosphate. Thiamin diphosphate + H2O <=> Thiamin monophosphate + Orthophosphate (R00615, EC 3.6.1.-). Catalysed by ribosome biogenesis GTPase / thiamine phosphate phosphatase: SSU12_1932.
* Thiamin diphosphate <=> Thiamin triphosphate. Thiamin diphosphate + ADP <=> Thiamin triphosphate + AMP (R11319, EC 2.7.4.3). Catalysed by adenylate kinase: adk.
* Inositol 1-phosphate <=> myo-Inositol. Inositol 1-phosphate + H2O <=> myo-Inositol + Orthophosphate (R01185, EC 3.1.3.25). Catalysed by myo-inositol-1(or 4)-monophosphatase: SSU12_1019.
* Menaquinone <=> Menaquinol. Menaquinone + H+ + NADH <=> Menaquinol + NAD+ (R02964, EC 1.6.5.2). Catalysed by NAD(P)H dehydrogenase (quinone): SSU12_1567.
* L-Homocysteine <=> L-Methionine. S-Methyl-L-methionine + L-Homocysteine <=> 2 L-Methionine (R11063, EC 2.1.1.10). Catalysed by homocysteine S-methyltransferase: mmuM (SSU12_1962).
* UDP-N-acetylmuramoyl-L-alanyl-gamma-D-glutamyl-meso-2,6-diaminopimelate <=> UDP-N-acetylmuramoyl-L-alanyl-D-glutamyl-6-carboxy-L-lysyl-D-alanyl-D-alanine. ATP + UDP-N-acetylmuramoyl-L-alanyl-gamma-D-glutamyl-meso-2,6-diaminopimelate + D-Alanyl-D-alanine <=> ADP + Orthophosphate + UDP-N-acetylmuramoyl-L-alanyl-D-glutamyl-6-carboxy-L-lysyl-D-alanyl-D-alanine (R04617, EC 6.3.2.10). Catalysed by UDP-N-acetylmuramoyl-tripeptide--D-alanyl-D-alanine ligase: SSU12_1246.
* UDP-N-acetylmuramoyl-L-alanyl-D-glutamyl-6-carboxy-L-lysyl-D-alanyl-D-alanine <=> Undecaprenyl-diphospho-N-acetylmuramoyl-L-alanyl-D-glutamyl-meso-2,6-diaminopimeloyl-D-alanyl-D-alanine. UDP-N-acetylmuramoyl-L-alanyl-D-glutamyl-6-carboxy-L-lysyl-D-alanyl-D-alanine + di-trans,poly-cis-Undecaprenyl phosphate <=> UMP + Undecaprenyl-diphospho-N-acetylmuramoyl-L-alanyl-D-glutamyl-meso-2,6-diaminopimeloyl-D-alanyl-D-alanine (R05630, EC 2.7.8.13). Catalysed by phospho-N-acetylmuramoyl-pentapeptide-transferase: mraY (SSU12_1684).
* Undecaprenyl-diphospho-N-acetylmuramoyl-L-alanyl-D-glutamyl-meso-2,6-diaminopimeloyl-D-alanyl-D-alanine <=> Undecaprenyl-diphospho-N-acetylmuramoyl-(N-acetylglucosamine)-L-alanyl-D-glutamyl-meso-2,6-diaminopimeloyl-D-alanyl-D-alanine. Undecaprenyl-diphospho-N-acetylmuramoyl-L-alanyl-D-glutamyl-meso-2,6-diaminopimeloyl-D-alanyl-D-alanine + UDP-N-acetyl-alpha-D-glucosamine <=> Undecaprenyl-diphospho-N-acetylmuramoyl-(N-acetylglucosamine)-L-alanyl-D-glutamyl-meso-2,6-diaminopimeloyl-D-alanyl-D-alanine + UDP (R05032, EC 2.4.1.227). Catalysed by UDP-N-acetylglucosamine--N-acetylmuramyl-(pentapeptide) pyrophosphoryl-undecaprenol N-acetylglucosamine transferase: murG (SSU12_0440).
* Sucrose <=> D-Glucose + D-Fructose. Sucrose + H2O <=> D-Fructose + D-Glucose (R00801, EC 3.2.1.26). Catalysed by beta-fructofuranosidase: SSU12_1233, SSU12_1758.
* Sucrose <=> D-Glucose 1-phosphate. Sucrose + Orthophosphate <=> D-Fructose + D-Glucose 1-phosphate (R00803, EC 2.4.1.7). Catalysed by sucrose phosphorylase: SSU12_1499.
* alpha,alpha'-Trehalose 6-phosphate <=> D-Glucose. H2O + alpha,alpha'-Trehalose 6-phosphate <=> D-Glucose + D-Glucose 6-phosphate (R00837, EC 3.2.1.93). Catalysed by trehalose-6-phosphate hydrolase: SSU12_0218.
* Cellobiose <=> D-Glucose. Cellobiose + H2O <=> 2 D-Glucose (R00306, EC 3.2.1.21). Catalysed by beta-glucosidase: SSU12_2064, SSU12_2066.
* Cellodextrin <=> Cellobiose. Cellodextrin + (n-2) H2O <=> (n-2) D-Glucose + Cellobiose (R02887, EC 3.2.1.21). Catalysed by beta-glucosidase: SSU12_2064, SSU12_2066.
* beta-D-Glucoside <=> D-Glucose. beta-D-Glucoside + H2O <=> D-Glucose + ROH (R03527, EC 3.2.1.21). Catalysed by beta-glucosidase: SSU12_2064, SSU12_2066.
* O-Succinyl-L-homoserine <=> 2-Oxobutanoate. O-Succinyl-L-homoserine + H2O <=> 2-Oxobutanoate + Succinate + Ammonia (R00999, EC 2.5.1.48). Catalysed by cystathionine gamma-synthase: SSU12_1506.
* O-Succinyl-L-homoserine <=> L-Homocysteine. O-Succinyl-L-homoserine + Hydrogen sulfide <=> L-Homocysteine + Succinate (R01288, EC 2.5.1.48). Catalysed by cystathionine gamma-synthase: SSU12_1506.
* (Indol-3-yl)acetamide <=> Indole-3-acetate. (Indol-3-yl)acetamide + H2O <=> Indole-3-acetate + Ammonia (R03096, EC 3.5.1.4). Catalysed by amidase: SSU12_0287.
* Nicotinate D-ribonucleotide <=> Nicotinate. Nicotinate D-ribonucleotide + Diphosphate + ADP + Orthophosphate <=> Nicotinate + 5-Phospho-alpha-D-ribose 1-diphosphate + ATP + H2O + H+ (R01724, EC 6.3.4.21). Catalysed by nicotinate phosphoribosyltransferase: SSU12_1620.
* Nicotinate D-ribonucleotide <=> Nicotinate D-ribonucleoside. Nicotinate D-ribonucleotide + H2O <=> Nicotinate D-ribonucleoside + Orthophosphate (R03346, EC 3.1.3.5). Catalysed by 5'-nucleotidase: SSU12_1485; 2',3'-cyclic-nucleotide 2'-phosphodiesterase / 3'-nucleotidase / 5'-nucleotidase: sntC; 5'-nucleotidase / UDP-sugar diphosphatase: SSU12_2038.
* Nicotinate D-ribonucleoside <=> Nicotinate. Nicotinate D-ribonucleoside + Orthophosphate <=> Nicotinate + alpha-D-Ribose 1-phosphate + H+ (R02295, EC 2.4.2.1). Catalysed by purine-nucleoside phosphorylase: SSU12_1334; purine-nucleoside phosphorylase: deoD.
* NAD+ <=> NADP+. ATP + NAD+ <=> ADP + NADP+ (R00104, EC 2.7.1.23). Catalysed by NAD+ kinase: ppnK (SSU12_0979).
* dGDP <=> dGTP. dGTP + Pyruvate <=> dGDP + Phosphoenolpyruvate (R01858, EC 2.7.1.40). Catalysed by pyruvate kinase: SSU12_0503.
* dGDP <=> dGMP. ATP + dGMP <=> ADP + dGDP (R02090, EC 2.7.4.8). Catalysed by guanylate kinase: gmk.
* dCDP <=> dCMP. ATP + dCMP <=> ADP + dCDP (R01665, EC 2.7.4.25). Catalysed by CMP/dCMP kinase: cmk.
* L-Alanine <=> D-Alanine (R00401, EC 5.1.1.1). Catalysed by alanine racemase: alr (SSU12_1752).
* L-Citrulline <=> L-Arginine. L-Arginine + H2O <=> L-Citrulline + Ammonia (R00552, EC 3.5.3.6). Catalysed by arginine deiminase: arcA (SSU12_0580).
* 4-Guanidinobutanamide <=> 4-Guanidinobutanoate. 4-Guanidinobutanamide + H2O <=> 4-Guanidinobutanoate + Ammonia (R03180, EC 3.5.1.4). Catalysed by amidase: SSU12_0287.
* Pyridoxamine phosphate <=> Pyridoxamine. ATP + Pyridoxamine <=> ADP + Pyridoxamine phosphate (R02493, EC 2.7.1.35). Catalysed by pyridoxine kinase: thiD, SSU12_1525.
* O-Phospho-L-serine <=> L-Cysteine. O-Phospho-L-serine + Hydrogen sulfide <=> L-Cysteine + Orthophosphate (R07274, EC 2.5.1.47). Catalysed by cysteine synthase: cysM.
* Thymine <=> Thymidine. Thymidine + Orthophosphate <=> Thymine + 2-Deoxy-D-ribose 1-phosphate (R01570, EC 2.4.2.2). Catalysed by pyrimidine-nucleoside phosphorylase: SSU12_1001.
* Thymidine <=> dTMP. ATP + Thymidine <=> ADP + dTMP (R01567, EC 2.7.1.21). Catalysed by thymidine kinase: SSU12_0789.
* dTTP <=> dTMP. dTTP + H2O <=> dTMP + Diphosphate (R11323, EC 3.6.1.-). Catalysed by nucleoside triphosphate pyrophosphatase: SSU12_0926.
* Thymidine <=> dTMP. dTMP + H2O <=> Thymidine + Orthophosphate (R01569, EC 3.1.3.5, 3.1.3.-). Catalysed by 5'-nucleotidase: SSU12_1485; 2',3'-cyclic-nucleotide 2'-phosphodiesterase / 3'-nucleotidase / 5'-nucleotidase: sntC; 5'-nucleotidase / UDP-sugar diphosphatase: SSU12_2038; pyrimidine 5'-nucleotidase: SSU12_0694.
* Biotin <=> Biotinyl-5'-AMP. ATP + Biotin <=> Diphosphate + Biotinyl-5'-AMP (R01074, EC 6.3.4.15). Catalysed by BirA family transcriptional regulator, biotin operon repressor / biotin---[acetyl-CoA-carboxylase] ligase: SSU12_1572.
* Biotinyl-5'-AMP <=> Holo-[carboxylase]. Biotinyl-5'-AMP + Apo-[carboxylase] <=> AMP + Holo-[carboxylase] (R05145, EC 6.3.4.15). Catalysed by BirA family transcriptional regulator, biotin operon repressor / biotin---[acetyl-CoA-carboxylase] ligase: SSU12_1572.
* HCO3- <=> CO2. HCO3- + H+ <=> CO2 + H2O (R10092, EC 4.2.1.1). Catalysed by carbonic anhydrase: SSU12_1969.
* Maltose <=> D-Glucose. Amylose + n D-Glucose <=> n Maltose (R05196, EC 2.4.1.25). Catalysed by 4-alpha-glucanotransferase: SSU12_0359, SSU12_2051.
* Tetrahydrobiopterin <=> 7,8-Dihydrobiopterin. Tetrahydrobiopterin + NADP+ <=> 7,8-Dihydrobiopterin + NADPH + H+ (R11765, EC 1.5.1.3). Catalysed by dihydrofolate reductase: SSU12_0778.
* Naringenin <=> Naringenin 7-O-beta-D-glucoside. Naringenin 7-O-beta-D-glucoside + H2O <=> Naringenin + beta-D-Glucose (R13081, EC 3.2.1.21). Catalysed by beta-glucosidase: SSU12_2064, SSU12_2066.
* (S)-4-Hydroxymandelonitrile <=> Dhurrin. Dhurrin + H2O <=> (S)-4-Hydroxymandelonitrile + beta-D-Glucose (R10035, EC 3.2.1.21). Catalysed by beta-glucosidase: SSU12_2064, SSU12_2066.
* Propanoate <=> Propanoyl phosphate. ATP + Propanoate <=> ADP + Propanoyl phosphate (R01353, EC 2.7.2.1). Catalysed by acetate kinase: ackA.
* D-Galactosamine 6-phosphate <=> D-Tagatose 6-phosphate. D-Galactosamine 6-phosphate + H2O <=> D-Tagatose 6-phosphate + Ammonia (R08365, EC 3.5.99.-). Catalysed by D-galactosamine 6-phosphate deaminase/isomerase: SSU12_0189.
* D-Tagatose 6-phosphate <=> D-Tagatose 1,6-bisphosphate. D-Tagatose 6-phosphate + ATP <=> D-Tagatose 1,6-bisphosphate + ADP (R03236, EC 2.7.1.11, 2.7.1.144). Catalysed by 6-phosphofructokinase 1: SSU12_0502; tagatose 6-phosphate kinase: SSU12_0961.
* D-Tagatose 1,6-bisphosphate <=> D-Glyceraldehyde 3-phosphate. D-Tagatose 1,6-bisphosphate <=> Glycerone phosphate + D-Glyceraldehyde 3-phosphate (R01069, EC 4.1.2.40). Catalysed by tagatose 1,6-diphosphate aldolase: lacD1 (SSU12_0960), lacD2 (SSU12_1159).
* D-Tagatose 6-phosphate <=> D-Tagatose 1,6-bisphosphate. CTP + D-Tagatose 6-phosphate <=> CDP + D-Tagatose 1,6-bisphosphate (R03237, EC 2.7.1.11). Catalysed by 6-phosphofructokinase 1: SSU12_0502.
* D-Tagatose 6-phosphate <=> D-Tagatose 1,6-bisphosphate. UTP + D-Tagatose 6-phosphate <=> UDP + D-Tagatose 1,6-bisphosphate (R03238, EC 2.7.1.11). Catalysed by 6-phosphofructokinase 1: SSU12_0502.
* D-Tagatose 6-phosphate <=> D-Tagatose 1,6-bisphosphate. ITP + D-Tagatose 6-phosphate <=> IDP + D-Tagatose 1,6-bisphosphate (R03239, EC 2.7.1.11). Catalysed by 6-phosphofructokinase 1: SSU12_0502.
* myo-Inositol 4-phosphate <=> myo-Inositol. myo-Inositol 4-phosphate + H2O <=> myo-Inositol + Orthophosphate (R01186, EC 3.1.3.25). Catalysed by myo-inositol-1(or 4)-monophosphatase: SSU12_1019.
* Glycerone <=> Glycerone phosphate. Phosphoenolpyruvate + Glycerone <=> Pyruvate + Glycerone phosphate (R01012, EC 2.7.1.121). Catalysed by phosphoenolpyruvate---glycerone phosphotransferase subunit DhaK: SSU12_1893; phosphoenolpyruvate---glycerone phosphotransferase subunit DhaL: SSU12_1894; phosphoenolpyruvate---glycerone phosphotransferase subunit DhaM: SSU12_1895.
* Glycerone <=> Glycerol. Glycerol + NAD+ <=> Glycerone + NADH + H+ (R01034, EC 1.1.1.6). Catalysed by glycerol dehydrogenase: gldA (SSU12_0667).
* Putrescine <=> N-Acetylputrescine. Acetyl-CoA + Putrescine <=> CoA + N-Acetylputrescine (R01154, EC 2.3.1.57). Catalysed by diamine N-acetyltransferase: SSU12_0346, SSU12_0449.
* 3,4-Dihydroxymandelaldehyde <=> 3,4-Dihydroxyphenylethyleneglycol. 3,4-Dihydroxyphenylethyleneglycol + NAD+ <=> 3,4-Dihydroxymandelaldehyde + NADH + H+ (R04880, EC 1.1.1.1). Catalysed by acetaldehyde dehydrogenase / alcohol dehydrogenase: SSU12_0265; alcohol dehydrogenase, propanol-preferring: adhA.
* 3'-Phosphoadenylyl sulfate <=> Adenylyl sulfate. 3'-Phosphoadenylyl sulfate + H2O <=> Adenylyl sulfate + Orthophosphate (R00508, EC 3.1.3.7). Catalysed by bifunctional oligoribonuclease and PAP phosphatase NrnA: SSU12_1419.
* UDP-L-arabinose <=> UDP-L-arabinofuranose (R09009, EC 5.4.99.9). Catalysed by UDP-galactopyranose mutase: SSU12_0564.
* Lactose <=> Lactose 6'-phosphate. Protein N(pi)-phospho-L-histidine + Lactose <=> Protein histidine + Lactose 6'-phosphate (R04393, EC 2.7.1.207). Catalysed by lactose PTS system EIIA component: SSU12_0958; lactose PTS system EIICB component: SSU12_0957.
* Lactose 6'-phosphate <=> D-Galactose 6-phosphate. Lactose 6'-phosphate + H2O <=> beta-D-Glucose + D-Galactose 6-phosphate (R03256, EC 3.2.1.85). Catalysed by 6-phospho-beta-galactosidase: SSU12_0956.
* D-Galactose 6-phosphate <=> D-Tagatose 6-phosphate (R03240, EC 5.3.1.26). Catalysed by galactose-6-phosphate isomerase: SSU12_0963, SSU12_0964.
* Raffinose <=> Sucrose. Raffinose + H2O <=> D-Galactose + Sucrose (R01103, EC 3.2.1.22). Catalysed by alpha-galactosidase: SSU12_0168, SSU12_1503.
* Raffinose <=> Melibiose. Raffinose + H2O <=> Melibiose + D-Fructose (R02410, EC 3.2.1.26). Catalysed by beta-fructofuranosidase: SSU12_1233, SSU12_1758.
* Melibiose <=> D-Glucose. Melibiose + H2O <=> D-Galactose + D-Glucose (R01101, EC 3.2.1.22). Catalysed by alpha-galactosidase: SSU12_0168, SSU12_1503.
* Stachyose <=> D-Gal alpha 1->6D-Gal alpha 1->6D-Glucose. Stachyose + H2O <=> D-Gal alpha 1->6D-Gal alpha 1->6D-Glucose + D-Fructose (R03635, EC 3.2.1.26). Catalysed by beta-fructofuranosidase: SSU12_1233, SSU12_1758.
* D-Gal alpha 1->6D-Gal alpha 1->6D-Glucose <=> D-Galactose. D-Gal alpha 1->6D-Gal alpha 1->6D-Glucose + H2O <=> D-Galactose + Melibiose (R05549, EC 3.2.1.22). Catalysed by alpha-galactosidase: SSU12_0168, SSU12_1503.
* Raffinose <=> Stachyose. Stachyose + H2O <=> Raffinose + D-Galactose (R03634, EC 3.2.1.22). Catalysed by alpha-galactosidase: SSU12_0168, SSU12_1503.
* sn-Glycerol 3-phosphate <=> Glycerone phosphate. sn-Glycerol 3-phosphate + NAD+ <=> Glycerone phosphate + NADH + H+ (R00842, EC 1.1.1.94). Catalysed by glycerol-3-phosphate dehydrogenase (NAD(P)+): gpsA (SSU12_1976).
* sn-Glycerol 3-phosphate <=> Glycerone phosphate. sn-Glycerol 3-phosphate + NADP+ <=> Glycerone phosphate + NADPH + H+ (R00844, EC 1.1.1.94). Catalysed by glycerol-3-phosphate dehydrogenase (NAD(P)+): gpsA.
* sn-Glycerol 3-phosphate <=> Glycerone phosphate. sn-Glycerol 3-phosphate + Oxygen <=> Glycerone phosphate + Hydrogen peroxide (R00846, EC 1.1.3.21). Catalysed by alpha-glycerophosphate oxidase: SSU12_0675.
* sn-Glycerol 3-phosphate <=> Glycerol. ATP + Glycerol <=> ADP + sn-Glycerol 3-phosphate (R00847, EC 2.7.1.30). Catalysed by glycerol kinase: glpK (SSU12_0674).
* sn-Glycerol 3-phosphate <=> 1-Acyl-sn-glycerol 3-phosphate. Acyl phosphate + sn-Glycerol 3-phosphate <=> 1-Acyl-sn-glycerol 3-phosphate + Orthophosphate (R12241, EC 2.3.1.275). Catalysed by acyl phosphate:glycerol-3-phosphate acyltransferase: SSU12_0708.
* 1,2-Diacyl-sn-glycerol <=> Phosphatidate. ATP + 1,2-Diacyl-sn-glycerol <=> ADP + Phosphatidate (R02240, EC 2.7.1.107). Catalysed by diacylglycerol kinase (ATP): SSU12_1086.
* Diglucosyldiacylglycerol <=> Glycerophosphoglycoglycerolipid. Phosphatidylglycerol + Diglucosyldiacylglycerol <=> 1,2-Diacyl-sn-glycerol + Glycerophosphoglycoglycerolipid (R05081, EC 2.7.8.20). Catalysed by lipoteichoic acid synthase: SSU12_1166.
* 1,2-Diacyl-sn-glycerol <=> 1,2-Diacyl-3-alpha-D-glucosyl-sn-glycerol. UDP-glucose + 1,2-Diacyl-sn-glycerol <=> UDP + 1,2-Diacyl-3-alpha-D-glucosyl-sn-glycerol (R10850, EC 2.4.1.337). Catalysed by 1,2-diacylglycerol 3-alpha-glucosyltransferase: SSU12_1264.
